Two-component system - Rhizobium sp. AB2/73
KEGG pathway rhib02020
Organism: Rhizobium sp. AB2/73 (Prokaryotes > Bacteria > Alphaproteobacteria > Rhizobium)
Genes are placed on KEGG's reference pathway by orthology. The organism may not use every step.
Class: Environmental Information Processing > Signal transduction

Two-component signal transduction systems enable bacteria to sense, respond, and adapt to changes in their environment or in their intracellular state. Each two-component system consists of a sensor protein-histidine kinase (HK) and a response regulator (RR). In the prototypical two-component pathway, the sensor HK phosphorylates its own conserved His residue in response to a signal(s) in the environment. Subsequently, the phosphoryl group of HK is transferred onto a specific Asp residue on the RR. The activated RR can then effect changes in cellular physiology, often by regulating gene expression. Two-component pathways thus often enable cells to sense and respond to stimuli by inducing changes in transcription.

Interactions and regulation (reference wiring, genes placed by orthology):
- Orthophosphate is linked to phoR (relation type not given).
- phoR activates phoB by phosphorylation.
- phoB induces expression of I8E17_19735 [ALP].
- Potassium cation is linked to I8E17_10540 [envZ] (relation type not given).
- I8E17_10540 [envZ] activates I8E17_10535 [ompR] by phosphorylation.

Genes:
- phoR (I8E17_00645): (GenBank) phosphate regulon sensor histidine kinase PhoR [K07636; EC 2.7.13.3]
- phoB (I8E17_00675): (GenBank) phosphate regulon transcriptional regulator PhoB [K07657]
- I8E17_19735: alkaline phosphatase [K01077; EC 3.1.3.1]
- I8E17_00650: substrate-binding domain-containing protein [K02040]
- pstS (I8E17_04760): (GenBank) phosphate ABC transporter substrate-binding protein PstS [K02040]
- I8E17_04025: phosphatase PAP2 family protein [K09474; EC 3.1.3.2]
- I8E17_10540: HAMP domain-containing protein [K07638; EC 2.7.13.3]
- I8E17_10535: response regulator [K07659]
- I8E17_03565: Do family serine endopeptidase [K04771; EC 3.4.21.107]
- I8E17_09530: DegQ family serine endoprotease [K04771; EC 3.4.21.107]
- I8E17_20885: DegQ family serine endoprotease [K04771; EC 3.4.21.107]
- I8E17_03625: efflux RND transporter periplasmic adaptor subunit [K07799]
- I8E17_15565: efflux RND transporter periplasmic adaptor subunit [K07799]
- I8E17_03620: efflux RND transporter permease subunit [K07788]
- I8E17_15560: efflux RND transporter permease subunit [K07788]
- I8E17_15555: efflux RND transporter permease subunit [K07789]
- I8E17_25960: efflux RND transporter periplasmic adaptor subunit [K07798]
- I8E17_25955: efflux RND transporter permease subunit [K07787]
- uraH (I8E17_11160): (GenBank) hydroxyisourate hydrolase [K07127; EC 3.5.2.17]
- uraH (I8E17_26415): (GenBank) hydroxyisourate hydrolase [K07127; EC 3.5.2.17]
- msrP (I8E17_05750): (GenBank) protein-methionine-sulfoxide reductase catalytic subunit MsrP [K07147; EC 1.8.-.-]
- msrQ (I8E17_05745): (GenBank) protein-methionine-sulfoxide reductase heme-binding subunit MsrQ [K17247]
- I8E17_01345: flagellin [K02406]
- I8E17_01350: flagellin [K02406]
- I8E17_01365: flagellin [K02406]
- I8E17_01370: flagellin [K02406]
- I8E17_09635: flagellin
